AGORA2 Bacteroides fragilis HMW 610: Tyrosine metabolism
Organism: Bacteroides fragilis HMW 610
14 reactions and 37 genes.

1. 3, 4-Dihydroxyphenylethyleneglycol:NAD+ Oxidoreductase (34DHOXPEGOX), EC 1.1.1.1
   3,4-Dihydroxymandelaldehyde + proton + Nicotinamide adenine dinucleotide - reduced <=> 3,4-Dihydroxyphenylethyleneglycol + Nicotinamide adenine dinucleotide  (cytosol)
   Genes: WP_005806615.1 or HMPREF1203_RS20225

2. 5-Carboxy-2-oxohept-3-enedioate carboxy-lyase (5C2O3EDCL)
   5-Carboxy-2-oxohept-3-enedioate + proton <=> 2-Oxohept-3-ene-1,7-dioate + Carbon dioxide  (cytosol)
   Genes: HMPREF1203_RS18570

3. 2-hydroxyhepta-2,4-diene-1,7-dioate isomerase (HHDDI), EC 4.1.1.68
   2-Hydroxyhepta-2-4-dienedioate <=> 2-Oxohept-3-ene-1,7-dioate  (cytosol)
   Genes: WP_005811159.1

4. 5 carboxy 2 oxohept 3 enedioate decarboxylation (5C2O3EDDC), EC 4.1.1.68
   5-Carboxy-2-oxohept-3-enedioate + proton => 2-Hydroxyhepta-2-4-dienedioate + Carbon dioxide  (cytosol)
   Genes: HMPREF1203_RS18570

5. Arogenate dehydrogenase (NAD+) (L_AROND), EC 1.3.1.43
   L-Arogenate + Nicotinamide adenine dinucleotide <=> Carbon dioxide + Nicotinamide adenine dinucleotide - reduced + L-tyrosine  (cytosol)
   Genes: 1073386.3.2203_24.peg

6. 2-iminoacetate synthase (2IMZS)
   S-Adenosyl-L-methionine + Nicotinamide adenine dinucleotide phosphate - reduced + L-tyrosine <=> 5-Deoxyadenosine + proton + Iminoglycine + L-methionine + Nicotinamide adenine dinucleotide phosphate + p-Cresol  (cytosol)
   Genes: 1073386.3.2140.peg or 1073386.3.744.peg

7. Tyrosine Transaminase (TYRTA), EC 2.6.1.1, 2.6.1.5, 2.6.1.57, 2.6.1.9
   2-Oxoglutarate + L-tyrosine <=> 3-(4-hydroxyphenyl)pyruvate + L-glutamate  (cytosol)
   Genes: 1073386.3.1394_20.peg or 1073386.3.176_21.peg or 1073386.3.2201_16_21.peg or 1073386.3.2201_16_21.peg or 1073386.3.2683_21.peg or 1073386.3.3509_21.peg or 1073386.3.4176_21.peg or 1073386.3.446_21.peg

8. indolepyruvate ferredoxin oxidoreductase (hydroxyphenylpyvurate) (IOR3), EC 1.2.7.8
   3-(4-hydroxyphenyl)pyruvate + Coenzyme A + Oxidized ferredoxin + proton <=> Carbon dioxide + Reduced ferredoxin + 4-Hydroxyphenylacetyl-CoA  (cytosol)

9. phenylacetate-CoA ligase (hydroxyphenylacetate) (PACCOAL2r), EC 6.2.1.-
   4-hydroxyphenylacetate + ATP + Coenzyme A <=> AMP + 4-Hydroxyphenylacetyl-CoA + Diphosphate  (cytosol)

10. 3-Maleylpyruvate cis-trans-isomerase (MPTI)
   Maleylpyruvate <=> 3-Fumarylpyruvate  (cytosol)
   Genes: WP_005811273.1 or WP_005811827.1 or WP_005811275.1 or WP_005781304.1 or WP_005781661.1 or WP_005775820.1 or HMPREF1203_RS02835 or WP_005805382.1

11. prephenate dehydrogenase (PPND), EC 1.3.1.12
   Nicotinamide adenine dinucleotide + Prephenate => 3-(4-hydroxyphenyl)pyruvate + Carbon dioxide + Nicotinamide adenine dinucleotide - reduced  (cytosol)
   Genes: 1073386.3.2203_24.peg

12. PrephenateNADP+ oxidoreductase(decarboxylating) (PPND2), EC 1.3.1.13
   Nicotinamide adenine dinucleotide phosphate + Prephenate => 3-(4-hydroxyphenyl)pyruvate + Carbon dioxide + Nicotinamide adenine dinucleotide phosphate - reduced  (cytosol)
   Genes: HMPREF1203_RS12255

13. ATP:[protein]-L-tyrosine O-phosphotransferase (receptor-type) (PTPT)
   ATP + proton + Protein tyrosine <=> Protein Tyrosine Phosphate + ADP  (cytosol)
   Genes: WP_032538287.1 or WP_005810680.1 or WP_005812280.1 or WP_005805410.1 or WP_005809717.1 or WP_032538013.1 or WP_005811831.1 or WP_005809889.1 or WP_005808802.1 or WP_005811440.1 or WP_005808531.1 or WP_032536168.1 or WP_005807532.1

14. Catechol O-Methyltransferase (RE2124C), EC 2.1.1.6
   S-Adenosyl-L-methionine + Tyramine => N-methyltyraminium + S-Adenosyl-L-homocysteine + proton  (cytosol)
   Genes: HMPREF1203_RS18980

Genes: 1073386.3.2140.peg, 1073386.3.744.peg, WP_005806615.1, HMPREF1203_RS20225, HMPREF1203_RS18570, WP_005811159.1, 1073386.3.2203_24.peg, WP_005811273.1, WP_005811827.1, WP_005811275.1, WP_005781304.1, WP_005781661.1, WP_005775820.1, HMPREF1203_RS02835, WP_005805382.1, HMPREF1203_RS12255, WP_032538287.1, WP_005810680.1, WP_005812280.1, WP_005805410.1, WP_005809717.1, WP_032538013.1, WP_005811831.1, WP_005809889.1, WP_005808802.1, WP_005811440.1, WP_005808531.1, WP_032536168.1, WP_005807532.1, HMPREF1203_RS18980, 1073386.3.1394_20.peg, 1073386.3.176_21.peg, 1073386.3.2201_16_21.peg, 1073386.3.2683_21.peg, 1073386.3.3509_21.peg, 1073386.3.4176_21.peg, 1073386.3.446_21.peg